# Sulfur cycle - Pseudoalteromonas sp. SM9913
KEGG pathway psm01320
Organism: Pseudoalteromonas sp. SM9913 (Prokaryotes > Bacteria > other Gammaproteobacteria > Pseudoalteromonas)
Derived from the reference map by orthology, which does not show that the pathway is active here.
Class: Pathway map

Assimilatory sulfate reduction, sulfate => H2S (module M00176, complete in this genome)
(1) Sulfate => Adenylyl sulfate. ATP + Sulfate <=> Diphosphate + Adenylyl sulfate (R00529, EC 2.7.7.4). Catalysed by sulfate adenylyltransferase subunit 1: cysN (PSM_A0224); sulfate adenylyltransferase subunit 2: cysD (PSM_A0225).
(2) Adenylyl sulfate => 3'-Phosphoadenylyl sulfate. ATP + Adenylyl sulfate <=> ADP + 3'-Phosphoadenylyl sulfate (R00509, EC 2.7.1.25). Catalysed by adenylylsulfate kinase: cysC (PSM_A0222).
(3) 3'-Phosphoadenylyl sulfate => Sulfite. Thioredoxin + 3'-Phosphoadenylyl sulfate <=> Thioredoxin disulfide + Sulfite + Adenosine 3',5'-bisphosphate (R02021, EC 1.8.4.8). Catalysed by phosphoadenosine phosphosulfate reductase: cysH (PSM_A0169).
(4) Sulfite => Hydrogen sulfide. Hydrogen sulfide + 3 NADP+ + 3 H2O <=> Sulfite + 3 NADPH + 3 H+ (R00858, EC 1.8.1.2). Catalysed by sulfite reductase (NADPH) flavoprotein alpha-component: cysJ (PSM_A0167); sulfite reductase (NADPH) hemoprotein beta-component: cysI (PSM_A0168).

Further reactions
- Thiosulfate => Tetrathionate. 2 Thiosulfate + 2 Ferricytochrome c <=> Tetrathionate + 2 Ferrocytochrome c (R00029, EC 1.8.2.2). Catalysed by thiosulfate dehydrogenase: PSM_A1193.
- Hydrogen sulfide => L-Cysteine. O-Acetyl-L-serine + Hydrogen sulfide <=> L-Cysteine + Acetate (R00897, EC 2.5.1.47). Catalysed by cysteine synthase: cysK (PSM_A1131).

Modules complete in this genome
- Cysteine biosynthesis, serine => cysteine (M00021)
- Assimilatory sulfate reduction, sulfate => H2S (M00176)
